One subsystem of SRR9206259.asm1 (Gibbons-Lab/2021_microbiome_course_data), a genome-scale metabolic model of an organism or community that the file does not name: 16 reactions and 19 genes.
The model file names no subsystems; reactions are grouped by the subsystem or pathway that their identifiers have in BiGG, VMH, KEGG or MetaCyc, so a group may be only a fragment of its pathway.

1. GTP cyclohydrolase II
   GTP + 3 H2O -> 2 5 Diamino 6 hydroxy 4 5 phosphoribosylamino pyrimidine + Formate + 2 H+ + Diphosphate  (cytosol)
   Genes: k141_59_144

2. ATP:GTP 3'-diphosphotransferase, EC 2.7.6.5
   ATP + GTP -> AMP + Guanosine 3'-diphosphate 5'-triphosphate + H+  (cytosol)
   Genes: k141_59_195

3. Nicotinamide ribonucleotide phosphohydrolase
   H2O + NMN -> Phosphate + N Ribosylnicotinamide  (cytosol)
   Genes: k141_64_344

4. Purine-nucleoside phosphorylase
   Phosphate + N Ribosylnicotinamide <-> Nicotinamide + Alpha-D-Ribose 1-phosphate + H+  (cytosol)
   Genes: k141_59_23

5. Nucleotide phosphatase
   Nicotinate D-ribonucleoside + Phosphate <-> Nicotinate + Alpha-D-Ribose 1-phosphate + H+  (cytosol)
   Genes: k141_59_23

6. Pantothenate synthase
   Beta-Alanine + ATP + (R)-Pantoate -> AMP + (R)-Pantothenate + Diphosphate + H+  (cytosol)
   Genes: k141_48_72

7. Phosphopantothenate-cysteine ligase
   D-4'-Phosphopantothenate + CTP + L-Cysteine -> N-((R)-4-Phosphopantothenoyl)-L-cysteine + CMP + Diphosphate + H+  (cytosol)
   Genes: k141_64_393

8. Riboflavin synthase
   4-(1-D-Ribitylamino)-5-aminouracil + 3,4-dihydroxy-2-butanone 4-phosphate -> 6,7-Dimethyl-8-(1-D-ribityl)lumazine + 2 H2O + Phosphate  (cytosol)
   Genes: k141_64_307

9. Staphyloferrin A Mediated Iron Acquisition
   Fe2+ + Staphyloferrin A <-> Iron bound extracellular staphyloferrin A  (extracellular space)
   Genes: k141_64_354

10. Staphyloferrin B Mediated Iron Acquisition
   Fe2+ + Staphyloferrin B <-> Iron bound extracellular staphyloferrin B  (extracellular space)
   Genes: k141_64_354

11. Superoxide dismutase
   2 Superoxide anion + 2 H+ -> Hydrogen peroxide + O2  (cytosol)
   Genes: k141_7_30

12. Hydrogen peroxide reductase (thioredoxin), EC 1.11.1.15, 1.11.1.16
   Hydrogen peroxide + Reduced thioredoxin -> 2 H2O + Oxidized thioredoxin  (cytosol)
   Genes: k141_59_152 or k141_59_36 or k141_64_121 or (k141_54_92 and k141_64_121) or (k141_59_152 and k141_59_36) or (k141_59_192 and k141_59_36) or (k141_59_36 and k141_64_121) or (k141_59_36 and k141_64_120 and k141_64_121)

13. Thiamine diphosphokinase
   ATP + Thiamin -> AMP + Thiamine diphosphate + H+  (cytosol)

14. Glycine-cleavage complex
   GcvH N6-(lipoyl)lysine + Glycine + H+ -> CO2 + S-Aminomethyldihydrolipoylprotein (gcvH)  (cytosol)
   Genes: k141_64_342 and k141_64_403

15. Glycine cleavage complex
   S-Aminomethyldihydrolipoylprotein (gcvH) + 5,6,7,8-Tetrahydrofolate -> Dihydrolipolprotein (gcvH) + 5,10-Methylenetetrahydrofolate + Ammonium  (cytosol)
   Genes: k141_0_175 and k141_64_403

16. Glycine-cleavage complex
   Dihydrolipolprotein (gcvH) + NAD+ <-> GcvH N6-(lipoyl)lysine + H+ + NADH  (cytosol)
   Genes: k141_59_171 and k141_64_403

Genes: k141_64_342, k141_64_403, k141_0_175, k141_59_171, k141_59_144, k141_59_195, k141_64_344, k141_59_23, k141_48_72, k141_64_393, k141_64_307, k141_64_354, k141_7_30, k141_59_152, k141_59_36, k141_64_121, k141_54_92, k141_59_192, k141_64_120

Subsystem: Cofactor and Prosthetic Group Metabolism